Polyprenyl Metabolism in an organism or community that the file does not name
Subsystem of SRR9275122.asm1 (Gibbons-Lab/2021_microbiome_course_data), a genome-scale metabolic model of an organism or community that the file does not name. It holds 8 reactions and 4 genes.
The model file names no subsystems; reactions are grouped by the subsystem or pathway that their identifiers have in BiGG, VMH, KEGG or MetaCyc, so a group may be only a fragment of its pathway.

1. HMEDS
   2-C-methyl-D-erythritol 2,4-cyclodiphosphate + 2 Reduced ferredoxin → 2 Oxidized ferredoxin + H2O + Hmbpp c  (cytosol)
   Genes: k141_216_29

2. HMEDR
   2 H+ + Hmbpp c + NADH → H2O + Isopentenyl diphosphate + NAD+  (cytosol)
   Genes: k141_404_13

3. DCPDPS
   Farnesyl diphosphate + 7 Isopentenyl diphosphate → (E,E,E,E,E,E,E,Z,Z) Decaprenyl diphosphate + 7 Diphosphate  (cytosol)

4. UDPDPS2
   (E,E,E,E,E,E,E,Z,Z) Decaprenyl diphosphate + Isopentenyl diphosphate + H+ → Diphosphate + Undecaprenyl diphosphate  (cytosol)
   Genes: k141_185_32

5. Decaprenyl synthase (DPPS), EC 2.5.1.91
   Farnesyl diphosphate + 7 Isopentenyl diphosphate → All trans Decaprenyl diphosphate + 7 Diphosphate  (cytosol)
   Genes: k141_185_32 or k141_196_8

6. Undecaprenyl-diphosphate synthase (UDPDPS)
   All trans Decaprenyl diphosphate + Isopentenyl diphosphate + H+ → Diphosphate + Undecaprenyl diphosphate  (cytosol)
   Genes: k141_185_32

7. IPDPUDCT
   Geranylgeranyl diphosphate + 7 Isopentenyl diphosphate + H+ → 7 Diphosphate + Undecaprenyl diphosphate  (cytosol)
   Genes: k141_185_32

8. 2C-methyl-D-erythritol 2,4 cyclodiphosphate dehydratase (MECDPDH)
   2-C-methyl-D-erythritol 2,4-cyclodiphosphate + H+ → 1-hydroxy-2-methyl-2-(E)-butenyl 4-diphosphate + H2O  (cytosol)
   Genes: k141_216_29